Arginine and proline metabolism in Companilactobacillus farciminis KCTC 3681 = DSM 20184
Subsystem of Lactobacillus farciminis KCTC 3681 = DSM 20184 (Tjmoutinho/Lactobacillus), a genome-scale metabolic model of Companilactobacillus farciminis KCTC 3681 = DSM 20184. It holds 21 reactions and 17 genes.
The model file names no subsystems; reactions are grouped by the subsystem or pathway that their identifiers have in BiGG, VMH, KEGG or MetaCyc, so a group may be only a fragment of its pathway.

1. Creatinine iminohydrolase (rxn02090_c), EC 3.5.4.1, 3.5.4.21
   H2O + H+ + Creatinine <=> NH3 + N-Methylhydantoin  (cytosol)
   Genes: 936140_._5_._peg_._208

2. 1-Pyrroline-4-hydroxy-2-carboxylate aminohydrolase (decyclizing) (rxn01635_c), EC 3.5.4.22
   NH3 + 2,5-Dioxopentanoate => H2O + H+ + 1-Pyrroline-4-hydroxy-2-carboxylate  (cytosol)
   Genes: 936140_._5_._peg_._210

3. gamma-glutamyl-gamma aminobutyric acid dehydrogenase (rxn05127_c), EC 1.2.1.-
   H2O + NADP + gamma-glutamyl-gamma-butyraldehyde => NADPH + 2 H+ + gamma-Glutamyl-GABA  (cytosol)
   Genes: 936140_._5_._peg_._2019

4. L-Arginine iminohydrolase (rxn00395_c), EC 3.5.3.6
   H2O + L-Arginine => NH3 + Citrulline  (cytosol)
   Genes: 936140_._5_._peg_._2113 or 936140_._5_._peg_._2113

5. N2-Acetyl-L-ornithine:2-oxoglutarate aminotransferase (rxn01637_c), EC 2.6.1.11
   2-Oxoglutarate + N-Acetylornithine <=> L-Glutamate + 2-Acetamido-5-oxopentanoate  (cytosol)
   Genes: 936140_._5_._peg_._1676

6. ATP:L-glutamate 5-phosphotransferase (rxn00179_c), EC 2.7.2.11
   ATP + L-Glutamate <=> ADP + L-Glutamyl 5-phosphate  (cytosol)
   Genes: 936140_._5_._peg_._442

7. L-glutamate-5-semialdehyde:NADP+ 5-oxidoreductase (phosphorylating) (rxn02373_c), EC 1.2.1.41
   NADPH + H+ + L-Glutamyl 5-phosphate => NADP + Phosphate + L-Glutamate5-semialdehyde  (cytosol)
   Genes: 936140_._5_._peg_._440

8. L-glutamate 5-semialdehyde dehydratase (spontaneous) (rxn02374_c)
   L-Glutamate5-semialdehyde => H2O + H+ + 1-Pyrroline-5-carboxylate  (cytosol)

9. L-Proline:NADP+ 5-oxidoreductase (rxn00931_c), EC 1.5.1.2
   NADP + L-Proline <=> NADPH + 2 H+ + 1-Pyrroline-5-carboxylate  (cytosol)
   Genes: 936140_._5_._peg_._2466

10. L-Proline:NAD+ 5-oxidoreductase (rxn00929_c), EC 1.5.1.2
   NAD + L-Proline <=> NADH + 2 H+ + 1-Pyrroline-5-carboxylate  (cytosol)
   Genes: 936140_._5_._peg_._2466

11. Acetyl-CoA:L-glutamate N-acetyltransferase (rxn00192_c), EC 2.3.1.1
   Acetyl-CoA + L-Glutamate => CoA + H+ + N-Acetyl-L-glutamate  (cytosol)
   Genes: 936140_._5_._peg_._1674

12. N2-Acetyl-L-ornithine:L-glutamate N-acetyltransferase (rxn01636_c), EC 2.3.1.35
   L-Glutamate + N-Acetylornithine <=> Ornithine + N-Acetyl-L-glutamate  (cytosol)
   Genes: 936140_._5_._peg_._1674

13. L-ornithine carboxy-lyase (putrescine-forming) (rxn00470_c), EC 4.1.1.17
   Ornithine + H+ => CO2 + Putrescine  (cytosol)
   Genes: 936140_._5_._peg_._1734 or 936140_._5_._peg_._2013

14. Carbamoyl-phosphate:L-ornithine carbamoyltransferase (rxn01019_c), EC 2.1.3.3
   Ornithine + Carbamoylphosphate => Phosphate + H+ + Citrulline  (cytosol)
   Genes: 936140_._5_._peg_._2114

15. ATP:N-acetyl-L-glutamate 5-phosphotransferase (rxn01917_c), EC 2.7.2.8
   ATP + N-Acetyl-L-glutamate <=> ADP + n-acetylglutamyl-phosphate  (cytosol)
   Genes: 936140_._5_._peg_._1675 or 936140_._5_._peg_._1675

16. N-acetyl-L-glutamate-5-semialdehyde:NADP+ 5-oxidoreductase (phosphrylating) (rxn02465_c), EC 1.2.1.38
   NADPH + H+ + n-acetylglutamyl-phosphate => NADP + Phosphate + 2-Acetamido-5-oxopentanoate  (cytosol)
   Genes: 936140_._5_._peg_._1673

17. 4-Guanidinobutanoate amidinohydrolase (rxn01462_c), EC 3.5.3.7
   H2O + 4-Guanidinobutanoate <=> Urea + GABA  (cytosol)
   Genes: 936140_._5_._peg_._244

18. 4-aminobutanal:NAD+ 1-oxidoreductase (rxn01851_c), EC 1.2.1.-, 1.2.1.19, 1.2.1.3
   H2O + NAD + 4-Aminobutanal => NADH + 2 H+ + GABA  (cytosol)
   Genes: 936140_._5_._peg_._2019

19. rxn05126 (rxn05126_c), EC 1.2.1.-
   H2O + NAD + gamma-glutamyl-gamma-butyraldehyde => NADH + 2 H+ + gamma-Glutamyl-GABA  (cytosol)
   Genes: 936140_._5_._peg_._2019

20. N2-succinyl-L-arginine iminohydrolase (decarboxylating) (rxn02927_c), EC 2.6.1.69, 3.5.3.23
   2 H2O + 2 H+ + N2-Succinyl-L-arginine => CO2 + 2 NH3 + N2-Succinyl-L-ornithine  (cytosol)
   Genes: 936140_._5_._peg_._2113

21. Urea-1-carboxylate amidohydrolase (rxn00002_c), EC 3.5.1.54
   H2O + 3 H+ + Allophanate => 2 CO2 + 2 NH3  (cytosol)
   Genes: 936140_._5_._peg_._981 and 936140_._5_._peg_._982

Genes: 936140_._5_._peg_._442, 936140_._5_._peg_._1674, 936140_._5_._peg_._208, 936140_._5_._peg_._1734, 936140_._5_._peg_._2013, 936140_._5_._peg_._210, 936140_._5_._peg_._2019, 936140_._5_._peg_._2113, 936140_._5_._peg_._1676, 936140_._5_._peg_._244, 936140_._5_._peg_._1675, 936140_._5_._peg_._2466, 936140_._5_._peg_._440, 936140_._5_._peg_._1673, 936140_._5_._peg_._981, 936140_._5_._peg_._982, 936140_._5_._peg_._2114